lutein biosynthesis in Stanieria cyanosphaera
Subsystem of Stanieria-Cyanosphaera (paromita98/RECONSTRUCTION-OF-GENOME-SCALE-METABOLIC-MODEL), a genome-scale metabolic model of Stanieria cyanosphaera. It holds 5 reactions and 1 gene.

reaction | equation | compartment | EC | gene rule | PMID
carotenoid beta-end group lyase (decyclizing) | Lycopene => gamma-Carotene | cytosol | 5.5.1.19 | NC_019748_1_4429279_4427285 | -
carotenoid beta-end group lyase (decyclizing) | gamma-Carotene => beta-Carotene | cytosol | 5.5.1.19 | NC_019748_1_4429279_4427285 | -
carotenoid beta-end group lyase (decyclizing) | delta-Carotene => alpha-Carotene | cytosol | 5.5.1.19 | NC_019748_1_4429279_4427285 | -
carotenoid beta-end group lyase (decyclizing) | Neurosporene => beta-Zeacarotene | cytosol | 5.5.1.19 | NC_019748_1_4429279_4427285 | -
carotenoid beta-end group lyase (decyclizing) | beta-Zeacarotene => 7,8-Dihydro-beta-carotene | cytosol | 5.5.1.19 | NC_019748_1_4429279_4427285 | -